Glycolysis/gluconeogenesis in Helicobacter pylori BM013A
Subsystem of AGORA2 Helicobacter pylori BM013A, a genome-scale metabolic model of Helicobacter pylori BM013A, version 2.01. It holds 20 reactions and 14 genes.
Reactions are grouped by the subsystem they have in other AGORA2 strains.

- Acetate + ATP + CoA -> Acetyl-CoA + AMP + Diphosphate in the cytoplasm. Acetyl Coenzyme A Synthetase (EC 6.2.1.1), encoded by Helicobacter_pylori_BM013A__.RAST.CDS.402.
- S-Acetyldihydrolipoamide + CoA <-> Acetyl-CoA + dihydrolipoamide in the cytoplasm. pyruvate dehydrogenase (dihydrolipoamide) reversible (EC 2.3.1.12), no gene assigned.
- dihydrolipoamide + NAD+ -> H+ + lipoamide + NADH in the cytoplasm. pyruvate dehydrogenase (dihydrolipoamide dehydrogenase) (EC 1.8.1.4), no gene assigned.
- H+ + lipoamide + Pyruvate -> S-Acetyldihydrolipoamide + CO2 in the cytoplasm. pyruvate dehydrogenase (lipoamide) (EC 1.2.4.1), no gene assigned.
- Ethanol + NAD+ <-> Acetaldehyde + H+ + NADH in the cytoplasm. alcohol dehydrogenase (ethanol) (EC 1.1.1.1, 1.1.1.71), encoded by Helicobacter_pylori_BM013A__.RAST.CDS.1032.
- D-Glycerate 2-phosphate <-> H2O + Phosphoenolpyruvate in the cytoplasm. Enolase (EC 4.2.1.11), encoded by Helicobacter_pylori_BM013A__.RAST.CDS.154.
- ATP + D-glucose -> ADP + D-Glucose 6-phosphate + H+ in the cytoplasm. Hexokinase (D-Glucose:ATP) (EC 2.7.1.1, 2.7.1.2), encoded by Helicobacter_pylori_BM013A__.RAST.CDS.1031.
- D-Glucose 6-phosphate <-> beta-D-glucose 6-phosphate in the cytoplasm. alpha-D-Glucose 6-phosphate ketol-isomerase (EC 5.3.1.9), encoded by Helicobacter_pylori_BM013A__.RAST.CDS.1099.
- beta-D-glucose 6-phosphate <-> D-Fructose 6-phosphate in the cytoplasm. beta-D-Glucose 6-phosphate ketol-isomerase (EC 5.3.1.9), encoded by Helicobacter_pylori_BM013A__.RAST.CDS.1099.
- ATP + D-Fructose 6-phosphate -> ADP + D-Fructose 1,6-bisphosphate + H+ in the cytoplasm. Phosphofructokinase (EC 2.7.1.11), no gene assigned.
- D-Fructose 1,6-bisphosphate <-> Dihydroxyacetone phosphate + Glyceraldehyde 3-phosphate in the cytoplasm. Fructose-Bisphosphate Aldolase (EC 4.1.2.13), encoded by Helicobacter_pylori_BM013A__.RAST.CDS.175.
- Dihydroxyacetone phosphate <-> Glyceraldehyde 3-phosphate in the cytoplasm. Triose-Phosphate Isomerase (EC 5.3.1.1), encoded by Helicobacter_pylori_BM013A__.RAST.CDS.194.
- Glyceraldehyde 3-phosphate + NAD+ + phosphate <-> 3-Phospho-D-glyceroyl phosphate + H+ + NADH in the cytoplasm. Glyceraldehyde-3-Phosphate Dehydrogenase (EC 1.2.1.12, 1.2.1.59), encoded by Helicobacter_pylori_BM013A__.RAST.CDS.868 or Helicobacter_pylori_BM013A__.RAST.CDS.1290.
- 3-Phospho-D-glycerate + ATP <-> 3-Phospho-D-glyceroyl phosphate + ADP in the cytoplasm. Phosphoglycerate Kinase (EC 2.7.2.3), encoded by Helicobacter_pylori_BM013A__.RAST.CDS.1289.
- D-Fructose 1,6-bisphosphate + H2O -> D-Fructose 6-phosphate + phosphate in the cytoplasm. Fructose-Bisphosphatase (EC 3.1.3.11), encoded by Helicobacter_pylori_BM013A__.RAST.CDS.1535.
- D-Glucose 6-phosphate <-> D-Fructose 6-phosphate in the cytoplasm. Glucose-6-Phosphate Isomerase (EC 5.3.1.9), encoded by Helicobacter_pylori_BM013A__.RAST.CDS.1099.
- D-Glucose 1-phosphate <-> D-Glucose 6-phosphate in the cytoplasm. Phosphoglucomutase (EC 5.4.2.2, 5.4.2.5, 5.4.2.8), encoded by Helicobacter_pylori_BM013A__.RAST.CDS.1218.
- ATP + beta D-glucose -> ADP + beta-D-glucose 6-phosphate + H+ in the cytoplasm. ATPD-glucose 6-phosphotransferase (EC 2.7.1.1), encoded by Helicobacter_pylori_BM013A__.RAST.CDS.1031.
- D-Glycerate 2-phosphate <-> 3-Phospho-D-glycerate in the cytoplasm. Phosphoglycerate Mutase (EC 5.4.2.1, 5.4.2.11, 5.4.2.12), encoded by Helicobacter_pylori_BM013A__.RAST.CDS.923.
- ATP + H2O + Pyruvate -> AMP + 2 H+ + Phosphoenolpyruvate + phosphate in the cytoplasm. phosphoenolpyruvate synthase (EC 2.7.9.2), encoded by Helicobacter_pylori_BM013A__.RAST.CDS.119.

Genes: Helicobacter_pylori_BM013A__.RAST.CDS.402, Helicobacter_pylori_BM013A__.RAST.CDS.1032, Helicobacter_pylori_BM013A__.RAST.CDS.154, Helicobacter_pylori_BM013A__.RAST.CDS.175, Helicobacter_pylori_BM013A__.RAST.CDS.1535, Helicobacter_pylori_BM013A__.RAST.CDS.1099, Helicobacter_pylori_BM013A__.RAST.CDS.868, Helicobacter_pylori_BM013A__.RAST.CDS.1290, Helicobacter_pylori_BM013A__.RAST.CDS.1031, Helicobacter_pylori_BM013A__.RAST.CDS.1289, Helicobacter_pylori_BM013A__.RAST.CDS.923, Helicobacter_pylori_BM013A__.RAST.CDS.1218, Helicobacter_pylori_BM013A__.RAST.CDS.119, Helicobacter_pylori_BM013A__.RAST.CDS.194